AGORA2 Staphylococcus aureus subsp aureus IS 55: Exchange/demand reaction
Organism: Staphylococcus aureus subsp aureus IS 55
183 reactions and 100 genes.

1. Demand for ATP, Cytosolic (DM_atp_c_)
   ATP + H2O → ADP + H+ + phosphate  (cytosol)
   MetaNetX MNXR892

2. DNA replication (dreplication)
   → DNA replication  (cytosol)
   Genes: IS55_0288 and unknown gene and IS55_0384 and IS55_2636 and IS55_2734 and IS55_0289 and unknown genes and IS55_1638 and unknown gene and IS55_1637 and unknown gene and IS55_1069 and (IS55_0989 or IS55_2059 or IS55_1439) and IS55_0360 and IS55_1633 and IS55_2797 and IS55_1634 and IS55_0004 and IS55_2528 and IS55_2529 and unknown gene and IS55_2301

3. Protein biosynthesis (pbiosynthesis)
   → Protein biosynthesis  (cytosol)
   Genes: IS55_2299 and IS55_0950 and IS55_1438 and IS55_2770 and unknown gene and IS55_2384 and IS55_2267 and IS55_2387 and IS55_2379 and IS55_0858 and IS55_1046 and IS55_2380 and IS55_1629 and IS55_2390 and IS55_2083 and IS55_2600 and IS55_2442 and IS55_2361 and IS55_2391 and IS55_2368 and IS55_2394 and IS55_2389 and unknown genes and IS55_2377 and IS55_2386 and IS55_1622 and IS55_2252 and IS55_2269 and IS55_1639 and IS55_2522 and IS55_2362 and IS55_2620 and IS55_2383 and unknown gene and IS55_2370 and unknown gene and IS55_2574 and IS55_2382 and IS55_2717 and IS55_2583 and IS55_2395 and IS55_2393 and IS55_2388 and IS55_2372 and IS55_2524 and IS55_2381 and IS55_2371 and IS55_2564 and IS55_2430 and IS55_2251 and IS55_2604 and IS55_2571 and IS55_2385 and IS55_2565 and IS55_1440 and IS55_2523 and IS55_2631 and IS55_0417 and IS55_1959 and unknown gene and IS55_2378 and IS55_2676 and unknown gene and IS55_1338 and IS55_1920 and IS55_2294 and IS55_2762 and IS55_2586 and IS55_2376 and IS55_1063 and IS55_2431 and IS55_2293 and IS55_0373 and (IS55_0951 or IS55_0348) and IS55_2278 and IS55_1929

4. RNA transcription (rtranscription)
   → RNA transcription  (cytosol)
   Genes: IS55_2568 and IS55_1640 and IS55_2567 and IS55_1616 and IS55_2369 and IS55_1053 and unknown genes and IS55_1617 and IS55_2610 and unknown gene and IS55_2720 and IS55_2602

Boundary reactions, cytosol, leaves the system: 4-Hydroxy-benzyl alcohol; 5-deoxyribose; 5-Methylthio-D-ribose; S-Adenosyl-4-methylthio-2-oxobutanoate; Hydroquinone; Sodium; Biotin; 5-Deoxyadenosine; teichuronic acid (GlcA + GalNac, 45 repeating unit).

Boundary reactions, cytosol, both ways: 4,5-dihydroxy-2,3-pentanedione; Produced biomass; Peptidoglycan polymer (n-1 subunits); Sulfur.

Boundary reactions, extracellular space, both ways: 2-Oxobutanoate; 4-Amino-5-hydroxymethyl-2-methylpyrimidine; 5-Aminosalicylic Acid (Mesalamine); 7-Aminoclonazepam; Acetate; N-Acetyl-5-Aminosalicylic Acid; Acetaldehyde; N-acetyl-D-glucosamine; N-Acetylisoniazid; N-acetylneuraminate; (R)-Acetoin; Adenine; Adenosine; Adenosylcobalamin; 2-Oxoglutarate; D-alanine; L-alanine; L-alanyl-L-aspartate; L-alanyl-L-glutamine; L-alanyl-L-glutamate; L-alanylglycine; L-alanyl-L-histidine; L-alanyl-L-leucine; L-alanyl-L-threonine; 7-Amino Nitrozepam; L-arabinose; Arbutin; L-arginine; Arsenobetaine; arsenite; arsenate; L-aspartate; Biotin; benzoate; Benzamide; calcium(2+); Cob(I)alamin; Cadmium; L-cysteinylglycine; Chloramphenicol; Choline; Choline sulfate; Citrate; Chloride; Carbon dioxide; Co2+; L-Carnitine; crotonobetaine; Cu2+; L-cysteine; Cytidine; Clonazepam; 2-deoxyadenosine; Deoxycytidine; Gemcitabine; 2,2-Difluorodeoxyuridine; Deoxyguanosine; Diacetyl; Deoxyinosine; 2-deoxy-D-ribose; Deoxyuridine; Ethanol; formaldehyde; Fe2+; Fe3+; Ferrichrome; Folate; Formate; D-Fructose; L-Fucose 1-phosphate; D-Glucose 6-phosphate; D-Galactose; galactitol; D-Glucosamine; gamma-butyrobetaine; D-glucose; D-gluconate; L-glutamine; L-glutamate; Glycine; Glycyl-L-asparagine; Glycyl-L-aspartate; glycine betaine; Glycerol; Glycerol 3-phosphate; Gly-Cys; Glycyl-L-glutamine; Glycyl-L-glutamate; Glycylleucine; Glycyl-L-methionine; Glycylphenylalanine; Glycylproline; Glycyl-L-tyrosine; proton; Water; Hydrogen sulfide; Hg2+; L-histidine; L-isoleucine; Inosine; Isoniazid; potassium; D-lactate; L-lactate; Lactose; L-leucine; L-lysine; L-malate; Maltose; Maltohexaose; maltotriose; D-Mannose; D-Mannose 6-phosphate; methanol; D-Methionine; L-methionine; L-methionyl-L-alanine; L-methionine-R-sulfoxide; L-Methionine Sulfoxide; magnesium; Mn2+; D-Mannitol; Menaquinone 7; Menaquinone 8; Sodium; Nicotinate; Nicotinamide; Nitrosochloramphenicol; Ammonium; Nitrite; Nitrate; Nitrazepam, Benzalin, Neozepam; O2; Ornithine; Lead; Protoheme; hydrogenphosphate; Pimelate; (R)-Pantothenate; Diphosphate; L-proline; Putrescine; R406; R788 (Fostamatinib); D-ribose; Riboflavin; Salicin; D-glucitol; D-serine; L-serine.

Boundary reactions, extracellular space, both ways: Siroheme; sulfate; Spermidine; Succinate; Sucrose; Thiamin; Thymidine; trimethylamine; Trimethylamine N-oxide; Trehalose; uracil; Urea; Uridine; L-valine; Xanthine; Zinc.

Genes: IS55_0288, IS55_0384, IS55_2636, IS55_2734, IS55_0289, IS55_1638, IS55_1637, IS55_1069, IS55_0989, IS55_2059, IS55_1439, IS55_0360, IS55_1633, IS55_2797, IS55_1634, IS55_0004, IS55_2528, IS55_2529, IS55_2301, IS55_2299, IS55_0950, IS55_1438, IS55_2770, IS55_2384, IS55_2267, IS55_2387, IS55_2379, IS55_0858, IS55_1046, IS55_2380, IS55_1629, IS55_2390, IS55_2083, IS55_2600, IS55_2442, IS55_2361, IS55_2391, IS55_2368, IS55_2394, IS55_2389, IS55_2377, IS55_2386, IS55_1622, IS55_2252, IS55_2269, IS55_1639, IS55_2522, IS55_2362, IS55_2620, IS55_2383, IS55_2370, IS55_2574, IS55_2382, IS55_2717, IS55_2583, IS55_2395, IS55_2393, IS55_2388, IS55_2372, IS55_2524, IS55_2381, IS55_2371, IS55_2564, IS55_2430, IS55_2251, IS55_2604, IS55_2571, IS55_2385, IS55_2565, IS55_1440, IS55_2523, IS55_2631, IS55_0417, IS55_1959, IS55_2378, IS55_2676, IS55_1338, IS55_1920, IS55_2294, IS55_2762, IS55_2586, IS55_2376, IS55_1063, IS55_2431, IS55_2293, IS55_0373, IS55_0951, IS55_0348, IS55_2278, IS55_1929, IS55_2568, IS55_1640, IS55_2567, IS55_1616, IS55_2369, IS55_1053, IS55_1617, IS55_2610, IS55_2720, IS55_2602